Glutathione metabolism in Apilactobacillus kunkeei
Subsystem of Lactobacillus kunkeei strain LAfl (Tjmoutinho/Lactobacillus), a genome-scale metabolic model of Apilactobacillus kunkeei. It holds 4 reactions and 3 genes.
The model file names no subsystems; reactions are grouped by the subsystem or pathway that their identifiers have in BiGG, VMH, KEGG or MetaCyc, so a group may be only a fragment of its pathway.

1. L-cysteinylglycine dipeptidase, EC 3.4.11.1, 3.4.11.2, 3.4.11.23
   H2O + Cys-Gly ⇌ Glycine + L-Cysteine  (cytosol)
   Genes: 148814_._19_._peg_._1177

2. glutathione gamma-glutamylaminopeptidase, EC 2.3.2.2, 3.4.19.13
   L-Glutamate + Cys-Gly → H2O + GSH  (cytosol)

3. Glutathione:hydrogen-peroxide oxidoreductase, EC 1.11.1.9
   H2O2 + 2 GSH → 2 H2O + Oxidized glutathione  (cytosol)
   Genes: 148814_._19_._peg_._622 or 148814_._19_._peg_._622

4. Thiosulfate:thiol sulfurtransferase, EC 2.8.1.3
   2 GSH + H2S2O3 ⇌ H+ + Sulfite + Oxidized glutathione + H2S  (cytosol)
   Genes: 148814_._19_._peg_._931

Genes: 148814_._19_._peg_._1177, 148814_._19_._peg_._622, 148814_._19_._peg_._931